L-valine degradation III (oxidative Stickland reaction) in an organism or community that the file does not name
Subsystem of filtered-Reactions.tbl (DriesClose/Validation-PaRMMoSaHN), a genome-scale metabolic model of an organism or community that the file does not name. It holds 3 reactions and 1 gene.

reaction | equation | compartment | EC | gene rule | PMID
rxn00806_c0: L-Leucine:2-oxoglutarate aminotransferase | 2-Oxoglutarate + L-Leucine <-> L-Glutamate + 4MOP | cytosol | 2.6.1.42 | NOEMGP_12645 | -
rxn00903_c0: L-Valine:2-oxoglutarate aminotransferase | 2-Oxoglutarate + L-Valine <-> L-Glutamate + 3-Methyl-2-oxobutanoate | cytosol | 2.6.1.42 | NOEMGP_12645 | -
rxn01575_c0: L-Isoleucine:2-oxoglutarate aminotransferase | 2-Oxoglutarate + L-Isoleucine <-> L-Glutamate + 3MOP | cytosol | 2.6.1.42 | NOEMGP_12645 | -